AGORA2 Staphylococcus aureus subsp aureus 3989: Unassigned
Organism: Staphylococcus aureus subsp aureus 3989
5 reactions and 4 genes.

- ATP + H+ + Propionate -> Propinol adenylate + Diphosphate in the cytosol. Propanoate:CoA ligase (AMP-forming) irreversible, encoded by B706_RS0108060.
- Propinol adenylate + CoA <-> AMP + H+ + Propanoyl-CoA in the cytosol. Propinol Adenylate:Coa Ligase (AMP-Forming) Ec:6.2.1.17 Ec:6.2.1.1, encoded by B706_RS0108060.
- ATP + D-glycerate -> 3-Phospho-D-glycerate + ADP + H+ in the cytosol. ATP:(R)-Glycerate 3-Phosphotransferase Ec:2.7.1.31, encoded by B706_RS0102965 or B706_RS0100225.
- Isocitrate + NADP+ <-> oxalatosuccinate(3-) + H+ + NADPH in the cytosol. Isocitrate:NADP+ Oxidoreductase (Decarboxylating) Ec:1.1.1.42, encoded by B706_RS0110675.
- oxalatosuccinate(3-) + H+ -> 2-Oxoglutarate + CO2 in the cytosol. Oxalosuccinate:NADP+ Oxidoreductase (Decarboxylating) Ec:1.1.1.42, encoded by B706_RS0110675.

Genes: B706_RS0110675, B706_RS0108060, B706_RS0102965, B706_RS0100225